One subsystem of 170573.5 (emmamglass/ProbioticsAndWomensHealth), a genome-scale metabolic model of Staphylococcus pettenkoferi: 5 reactions and 7 genes.
The model file names no subsystems; reactions are grouped by the subsystem or pathway that their identifiers have in BiGG, VMH, KEGG or MetaCyc, so a group may be only a fragment of its pathway.
Gene identifiers with a prefix, such as spet:CEP67_07560, appear to be sequence matches in KEGG and can belong to other species.

reaction | equation | compartment | EC | gene rule | PMID
thiosulfate:6-decylubiquinone oxidoreductase | Decylubiquinone + 2 H2S2O3 ⇌ Decylubiquinol + Tetrathionate | cytosol | 1.8.5.2 | spet:CEP67_07560 | -
alkanesulfonate, reduced-FMN:oxygen oxidoreductase | Alkanesulfonate + O2 + FMNH2 ⇌ H2O + FMN + Sulfite + RCHO | cytosol | 1.14.14.5 | bra:BRADO4512 or pam:PANA_1376 or ava:Ava_2443 or bbt:BBta_4737 | -
Phosphoadenylyl-Sulfate Reductase (Thioredoxin) | 3-phosphoadenylylsulfate + trdrd ⇌ Adenosine 3-5-bisphosphate + H+ + Sulfite + trdox | cytosol | 1.8.4.8 | spet:CEP67_07520 | -
3'-Phospho-5'-Adenylyl Sulfate 3'-Phosphohydrolase | H2O + 3-phosphoadenylylsulfate → Phosphate + APS | cytosol | 3.1.3.7 | spet:CEP67_02975 | -
rxn40040_c | 5 H2O + 8 Cytochrome c3+ + H2S2O3 ⇌ 2 Sulfate + 11 H+ + 8 Cytochrome c2+ | cytosol | - | - | -

Subsystem: Sulfur metabolism